Galactose metabolism in an organism or community that the file does not name
Subsystem of SRR9220717.asm1 (Gibbons-Lab/2021_microbiome_course_data), a genome-scale metabolic model of an organism or community that the file does not name. It holds 3 reactions and 2 genes.
The model file names no subsystems; reactions are grouped by the subsystem or pathway that their identifiers have in BiGG, VMH, KEGG or MetaCyc, so a group may be only a fragment of its pathway.

- CTP + D-Tagatose 6-phosphate => CDP + H+ + D-Tagatose 1,6-biphosphate in the cytosol. CT6PT, encoded by k141_172_83.
- Alpha-D-Galactose 1-phosphate + H+ + UTP <=> Diphosphate + UDPgalactose in the cytosol. Galactose 1 phosphate uridylyltransferase (EC 2.7.7.10, 2.7.7.64), encoded by k141_40_48.
- D-Tagatose 6-phosphate + UTP => H+ + D-Tagatose 1,6-biphosphate + UDP in the cytosol. UT6PT, encoded by k141_172_83.

Genes: k141_172_83, k141_40_48